Pathway: Peptidoglycan biosynthesis - Actinomyces sp. oral taxon 897
KEGG pathway acto00550
Organism: Actinomyces sp. oral taxon 897 (Prokaryotes > Bacteria > Actinomycetota > Actinomyces)
Projected from a reference pathway through KEGG orthologs, so not all of it need apply to this organism.
Class: Metabolism > Glycan biosynthesis and metabolism

Peptidoglycan is a macromolecule made of long aminosugar strands cross-linked by short peptides. It forms the cell wall in bacteria surrounding the cytoplasmic membrane. The glycan strands are typically comprised of repeating N-acetylglucosamine (GlcNAc) and N-acetylmuramic acid (MurNAc) disaccharides. Each MurNAc is linked to a peptide of three to five amino acid residues. Disaccharide subunits are first assembled on the cytoplasmic side of the bacterial membrane on a polyisoprenoid anchor (lipid I and II). Polymerization of disaccharide subunits by transglycosylases and cross-linking of glycan strands by transpeptidases occur on the other side of the membrane. Bacterial cell wall biosynthesis inhibitors form a major class of antibiotics.

Reactions
- UDP-N-acetyl-alpha-D-glucosamine => UDP-N-acetyl-3-(1-carboxyvinyl)-D-glucosamine. Phosphoenolpyruvate + UDP-N-acetyl-alpha-D-glucosamine <=> UDP-N-acetyl-3-(1-carboxyvinyl)-D-glucosamine + Orthophosphate (R00660, EC 2.5.1.7). Catalysed by UDP-N-acetylglucosamine 1-carboxyvinyltransferase: murA (C3V41_04715).
- UDP-N-acetyl-3-(1-carboxyvinyl)-D-glucosamine => UDP-N-acetylmuramate. UDP-N-acetylmuramate + NAD+ <=> UDP-N-acetyl-3-(1-carboxyvinyl)-D-glucosamine + NADH + H+ (R03191, EC 1.3.1.98). Catalysed by UDP-N-acetylmuramate dehydrogenase: C3V41_12290.
- UDP-N-acetylmuramate => UDP-N-acetylmuramoyl-L-alanine. ATP + UDP-N-acetylmuramate + L-Alanine <=> ADP + Orthophosphate + UDP-N-acetylmuramoyl-L-alanine (R03193, EC 6.3.2.8). Catalysed by UDP-N-acetylmuramate--alanine ligase: C3V41_01935.
- UDP-N-acetylmuramoyl-L-alanine => UDP-N-acetylmuramoyl-L-alanyl-D-glutamate. ATP + UDP-N-acetylmuramoyl-L-alanine + D-Glutamate <=> ADP + Orthophosphate + UDP-N-acetylmuramoyl-L-alanyl-D-glutamate (R02783, EC 6.3.2.9). Catalysed by UDP-N-acetylmuramoylalanine--D-glutamate ligase: murD (C3V41_01920).
- UDP-N-acetylmuramoyl-L-alanyl-gamma-D-glutamyl-L-lysine + D-Alanyl-D-alanine => UDPMurNAc(oyl-L-Ala-D-gamma-Glu-L-Lys-D-Ala-D-Ala). ATP + UDP-N-acetylmuramoyl-L-alanyl-gamma-D-glutamyl-L-lysine + D-Alanyl-D-alanine <=> ADP + Orthophosphate + UDPMurNAc(oyl-L-Ala-D-gamma-Glu-L-Lys-D-Ala-D-Ala) (R04573, EC 6.3.2.10). Catalysed by UDP-N-acetylmuramoyl-tripeptide--D-alanyl-D-alanine ligase: C3V41_01910.
- UDPMurNAc(oyl-L-Ala-D-gamma-Glu-L-Lys-D-Ala-D-Ala) + di-trans,poly-cis-Undecaprenyl phosphate => MurAc(oyl-L-Ala-D-gamma-Glu-L-Lys-D-Ala-D-Ala)-diphospho-undecaprenol. UDPMurNAc(oyl-L-Ala-D-gamma-Glu-L-Lys-D-Ala-D-Ala) + di-trans,poly-cis-Undecaprenyl phosphate <=> UMP + MurAc(oyl-L-Ala-D-gamma-Glu-L-Lys-D-Ala-D-Ala)-diphospho-undecaprenol (R05629, EC 2.7.8.13). Catalysed by phospho-N-acetylmuramoyl-pentapeptide-transferase: C3V41_01915.
- MurAc(oyl-L-Ala-D-gamma-Glu-L-Lys-D-Ala-D-Ala)-diphospho-undecaprenol => Undecaprenyl-diphospho-N-acetylmuramoyl-(N-acetylglucosamine)-L-alanyl-gamma-D-glutamyl-L-lysyl-D-alanyl-D-alanine. MurAc(oyl-L-Ala-D-gamma-Glu-L-Lys-D-Ala-D-Ala)-diphospho-undecaprenol + UDP-N-acetyl-alpha-D-glucosamine <=> Undecaprenyl-diphospho-N-acetylmuramoyl-(N-acetylglucosamine)-L-alanyl-gamma-D-glutamyl-L-lysyl-D-alanyl-D-alanine + UDP (R05662, EC 2.4.1.227). Catalysed by UDP-N-acetylglucosamine--N-acetylmuramyl-(pentapeptide) pyrophosphoryl-undecaprenol N-acetylglucosamine transferase: C3V41_01930.
- Undecaprenyl-diphospho-N-acetylmuramoyl-(N-acetylglucosamine)-L-alanyl-gamma-D-glutamyl-L-lysyl-D-alanyl-D-alanine => Undecaprenyl-diphospho-N-acetylmuramoyl-(N-acetylglucosamine)-L-alanyl-D-isoglutaminyl-L-lysyl-D-alanyl-D-alanine. ATP + Undecaprenyl-diphospho-N-acetylmuramoyl-(N-acetylglucosamine)-L-alanyl-gamma-D-glutamyl-L-lysyl-D-alanyl-D-alanine + Ammonia <=> ADP + Orthophosphate + Undecaprenyl-diphospho-N-acetylmuramoyl-(N-acetylglucosamine)-L-alanyl-D-isoglutaminyl-L-lysyl-D-alanyl-D-alanine (R05030, EC 6.3.5.13). Catalysed by lipid II isoglutaminyl synthase (glutamine-hydrolysing): C3V41_07880; lipid II isoglutaminyl synthase (glutamine-hydrolysing): C3V41_07875.
- UDP-N-acetylmuramoyl-L-alanyl-D-glutamate => UDP-N-acetylmuramoyl-L-alanyl-gamma-D-glutamyl-meso-2,6-diaminopimelate. ATP + UDP-N-acetylmuramoyl-L-alanyl-D-glutamate + meso-2,6-Diaminoheptanedioate <=> ADP + Orthophosphate + UDP-N-acetylmuramoyl-L-alanyl-gamma-D-glutamyl-meso-2,6-diaminopimelate (R02788, EC 6.3.2.13). Catalysed by UDP-N-acetylmuramoyl-L-alanyl-D-glutamate--2,6-diaminopimelate ligase: C3V41_01905.
- UDP-N-acetylmuramoyl-L-alanyl-gamma-D-glutamyl-meso-2,6-diaminopimelate + D-Alanyl-D-alanine => UDP-N-acetylmuramoyl-L-alanyl-D-glutamyl-6-carboxy-L-lysyl-D-alanyl-D-alanine. ATP + UDP-N-acetylmuramoyl-L-alanyl-gamma-D-glutamyl-meso-2,6-diaminopimelate + D-Alanyl-D-alanine <=> ADP + Orthophosphate + UDP-N-acetylmuramoyl-L-alanyl-D-glutamyl-6-carboxy-L-lysyl-D-alanyl-D-alanine (R04617, EC 6.3.2.10). Catalysed by UDP-N-acetylmuramoyl-tripeptide--D-alanyl-D-alanine ligase: C3V41_01910.
- UDP-N-acetylmuramoyl-L-alanyl-D-glutamyl-6-carboxy-L-lysyl-D-alanyl-D-alanine + di-trans,poly-cis-Undecaprenyl phosphate => Undecaprenyl-diphospho-N-acetylmuramoyl-L-alanyl-D-glutamyl-meso-2,6-diaminopimeloyl-D-alanyl-D-alanine. UDP-N-acetylmuramoyl-L-alanyl-D-glutamyl-6-carboxy-L-lysyl-D-alanyl-D-alanine + di-trans,poly-cis-Undecaprenyl phosphate <=> UMP + Undecaprenyl-diphospho-N-acetylmuramoyl-L-alanyl-D-glutamyl-meso-2,6-diaminopimeloyl-D-alanyl-D-alanine (R05630, EC 2.7.8.13). Catalysed by phospho-N-acetylmuramoyl-pentapeptide-transferase: C3V41_01915.
- Undecaprenyl-diphospho-N-acetylmuramoyl-L-alanyl-D-glutamyl-meso-2,6-diaminopimeloyl-D-alanyl-D-alanine => Undecaprenyl-diphospho-N-acetylmuramoyl-(N-acetylglucosamine)-L-alanyl-D-glutamyl-meso-2,6-diaminopimeloyl-D-alanyl-D-alanine. Undecaprenyl-diphospho-N-acetylmuramoyl-L-alanyl-D-glutamyl-meso-2,6-diaminopimeloyl-D-alanyl-D-alanine + UDP-N-acetyl-alpha-D-glucosamine <=> Undecaprenyl-diphospho-N-acetylmuramoyl-(N-acetylglucosamine)-L-alanyl-D-glutamyl-meso-2,6-diaminopimeloyl-D-alanyl-D-alanine + UDP (R05032, EC 2.4.1.227). Catalysed by UDP-N-acetylglucosamine--N-acetylmuramyl-(pentapeptide) pyrophosphoryl-undecaprenol N-acetylglucosamine transferase: C3V41_01930.
- UDP-N-acetyl-3-(1-carboxyvinyl)-D-glucosamine => UDP-N-acetylmuramate. UDP-N-acetylmuramate + NADP+ <=> UDP-N-acetyl-3-(1-carboxyvinyl)-D-glucosamine + NADPH + H+ (R03192, EC 1.3.1.98). Catalysed by UDP-N-acetylmuramate dehydrogenase: C3V41_12290.
- D-Alanine <=> D-Alanyl-D-alanine. ATP + 2 D-Alanine <=> ADP + Orthophosphate + D-Alanyl-D-alanine (R01150, EC 6.3.2.4). Catalysed by D-alanine-D-alanine ligase: C3V41_04695, C3V41_09335.
- trans,trans-Farnesyl diphosphate => di-trans,poly-cis-Undecaprenyl diphosphate. trans,trans-Farnesyl diphosphate + 8 Isopentenyl diphosphate <=> di-trans,poly-cis-Undecaprenyl diphosphate + 8 Diphosphate (R06447, EC 2.5.1.31). Catalysed by undecaprenyl diphosphate synthase: uppS (C3V41_02715).
- di-trans,poly-cis-Undecaprenyl diphosphate => di-trans,poly-cis-Undecaprenyl phosphate. di-trans,poly-cis-Undecaprenyl diphosphate + H2O <=> di-trans,poly-cis-Undecaprenyl phosphate + Orthophosphate (R05627, EC 3.6.1.27). Catalysed by undecaprenyl-diphosphatase: C3V41_05285.

Other genes on the map
- C3V41_01900: peptidoglycan glycosyltransferase [K03587; EC 3.4.16.4]
- C3V41_09540: penicillin-binding protein 2 [K05364]
- dacB (C3V41_11730): D-alanyl-D-alanine carboxypeptidase/D-alanyl-D-alanine-endopeptidase [K07259; EC 3.4.16.4, 3.4.21.-]
